163 (emmaatlls/git_repository_emma): Nucleotide Metabolism
Organism: an organism or community that the file does not name
6 reactions and 4 genes.
The model file names no subsystems; reactions are grouped by the subsystem or pathway that their identifiers have in BiGG, VMH, KEGG or MetaCyc, so a group may be only a fragment of its pathway.

reaction | equation | compartment | EC | gene rule | PMID
CTP synthase  NH3 | ATP + Ammonium + UTP => ADP + CTP + 2 H+ + Phosphate | cytosol | 6.3.4.2 | PLDIME_00940 or PLDIME_03626 | -
ATP deoxyguanosine 5'-phosphotransferase | ATP + Deoxyguanosine => ADP + DGMP + H+ | cytosol | - | - | -
Deoxyuridine phosphorylase | Deoxyuridine + Phosphate <=> 2-Deoxy-D-ribose 1-phosphate + Uracil | cytosol | - | - | -
Purine-nucleoside phosphorylase (Deoxyadenosine) | Deoxyadenosine + Phosphate <=> 2-Deoxy-D-ribose 1-phosphate + Adenine | cytosol | - | - | -
Purine-nucleoside phosphorylase (Deoxyinosine) | Deoxyinosine + Phosphate <=> 2-Deoxy-D-ribose 1-phosphate + Hypoxanthine | cytosol | - | - | -
5-Methylcytosine aminohydrolase | 5-Methylcytosine + H2O + H+ => Ammonium + Thymine | cytosol | 3.5.4.1 | PLDIME_00318 or PLDIME_01049 | -